Pentose phosphate pathway - Endosymbiont of Rhynchophorus ferrugineus
KEGG pathway eor00030
Organism: Endosymbiont of Rhynchophorus ferrugineus (Prokaryotes > Bacteria > other Gammaproteobacteria > Nardonella)
Projected from a reference pathway through KEGG orthologs, so not all of it need apply to this organism.
Only part of this genome's gene assignments is listed here.
Class: Metabolism > Carbohydrate metabolism

The pentose phosphate pathway is a process of glucose turnover that produces NADPH as reducing equivalents and pentoses as essential parts of nucleotides. There are two different phases in the pathway. One is irreversible oxidative phase in which glucose-6P is converted to ribulose-5P by oxidative decarboxylation, and NADPH is generated. The other is reversible non-oxidative phase in which phosphorylated sugars are interconverted to generate xylulose-5P, ribulose-5P, and ribose-5P. Phosphoribosyl pyrophosphate (PRPP) formed from ribose-5P is an activated compound used in the biosynthesis of histidine and purine/pyrimidine nucleotides. This pathway map also shows the Entner-Doudoroff pathway where 6-P-gluconate is dehydrated and then cleaved into pyruvate and glyceraldehyde-3P.

## Reactions
  D-Ribose 5-phosphate + D-Xylulose 5-phosphate <=> Sedoheptulose 7-phosphate + D-Glyceraldehyde 3-phosphate. Sedoheptulose 7-phosphate + D-Glyceraldehyde 3-phosphate <=> D-Ribose 5-phosphate + D-Xylulose 5-phosphate (R01641, EC 2.2.1.1). Catalysed by transketolase: tktA (NARRFE1_00620).
  D-Erythrose 4-phosphate + D-Xylulose 5-phosphate <=> D-Fructose 6-phosphate + D-Glyceraldehyde 3-phosphate. D-Fructose 6-phosphate + D-Glyceraldehyde 3-phosphate <=> D-Erythrose 4-phosphate + D-Xylulose 5-phosphate (R01067, EC 2.2.1.1). Catalysed by transketolase: tktA.
